One subsystem of Pseudomonas_aeruginosa_T38079_SEED_model (liaochen1988/Source_code_for_Pseudomonas_Metabolomics_Paper), a genome-scale metabolic model of Pseudomonas aeruginosa: 19 reactions and 34 genes.
The model file names no subsystems; reactions are grouped by the subsystem or pathway that their identifiers have in BiGG, VMH, KEGG or MetaCyc, so a group may be only a fragment of its pathway.

1. N,N-Dimethylformamide amidohydrolase, EC 3.5.1.56
   H2O + DMF <=> Formate + (CH3)2NH  (cytosol_0)
   Genes: fig|287.6628.peg.487

2. Formate:NAD+ oxidoreductase, EC 1.17.1.9, 1.2.1.2
   NAD + Formate => NADH + CO2  (cytosol_0)
   Genes: fig|287.6628.peg.6033 or fig|287.6628.peg.5613 or fig|287.6628.peg.5611 or fig|287.6628.peg.5612

3. N-Formyl-L-methionylaminoacyl-tRNA amidohydrolase, EC 3.5.1.27
   H2O + N-Formyl-L-methionylaminoacyl-tRNA <=> Formate + H+ + L-Methionylaminoacyl-tRNA  (cytosol_0)
   Genes: fig|287.6628.peg.1419

4. Glycerate NAD oxidoreductase, EC 1.1.1.60
   NAD + Glycerate <=> NADH + H+ + Tartronate semialdehyde  (cytosol_0)
   Genes: (fig|287.6628.peg.3810 or fig|287.6628.peg.3985) or (fig|287.6628.peg.3985 or fig|287.6628.peg.3810)

5. hydroxypyruvate aldose ketose isomerase, EC 5.3.1.22
   Hydroxypyruvate <=> Tartronate semialdehyde  (cytosol_0)
   Genes: fig|287.6628.peg.600 or fig|287.6628.peg.3984

6. Glycerate NADP oxidoreductase, EC 1.1.1.60
   NADP + Glycerate <=> NADPH + H+ + Tartronate semialdehyde  (cytosol_0)
   Genes: (fig|287.6628.peg.3810 or fig|287.6628.peg.3985) or (fig|287.6628.peg.3985 or fig|287.6628.peg.3810)

7. isocitrate glyoxylate lyase succinate forming, EC 4.1.3.1
   Isocitrate <=> Succinate + Glyoxalate  (cytosol_0)
   Genes: fig|287.6628.peg.2428

8. Glycolate:NADP+ oxidoreductase, EC 1.1.1.26, 1.1.1.79
   NADP + Glycolate <=> NADPH + Glyoxalate + H+  (cytosol_0)
   Genes: fig|287.6628.peg.1100 and fig|287.6628.peg.1100

9. Glycolate:NAD+ oxidoreductase, EC 1.1.1.26, 1.1.1.29, 1.1.99.14
   NAD + Glycolate <=> NADH + Glyoxalate + H+  (cytosol_0)
   Genes: (fig|287.6628.peg.1100 and fig|287.6628.peg.1100) or fig|287.6628.peg.1100 or fig|287.6628.peg.5387

10. glyoxylate carboxy lyase dimerizing tartronate semialdehyde forming, EC 4.1.1.47
   2 Glyoxalate + H+ => CO2 + Tartronate semialdehyde  (cytosol_0)
   Genes: fig|287.6628.peg.3983

11. 4 hydroxy 2 oxoglutarate glyoxylate lyase pyruvate forming, EC 4.1.3.16, 4.1.3.42
   4-Hydroxy-2-oxoglutarate <=> Pyruvate + Glyoxalate  (cytosol_0)
   Genes: ((fig|287.6628.peg.1848 or fig|287.6628.peg.1892) and (fig|287.6628.peg.1892 or fig|287.6628.peg.1848)) or (fig|287.6628.peg.1848 or fig|287.6628.peg.1892)

12. rxn03440, EC 4.2.1.148
   L-erythro-3-Methylmalyl-CoA <=> H2O + Mesaconyl-CoA  (cytosol_0)
   Genes: fig|287.6628.peg.1581 or fig|287.6628.peg.4970 or fig|287.6628.peg.6041 or fig|287.6628.peg.2198 or fig|287.6628.peg.3644 or fig|287.6628.peg.2280 or fig|287.6628.peg.4405 or fig|287.6628.peg.2013

13. Oxalate:CoA ligase (AMP-forming), EC 6.2.1.8
   ATP + CoA + Oxalate <=> PPi + AMP + Oxalyl-CoA  (cytosol_0)
   Genes: fig|287.6628.peg.4129

14. 10-Formyltetrahydrofolate amidohydrolase, EC 3.5.1.10
   H2O + 10-Formyltetrahydrofolate => Formate + H+ + Tetrahydrofolate  (cytosol_0)
   Genes: fig|287.6628.peg.4900 or fig|287.6628.peg.6283

15. glycine synthase, EC 1.4.4.2, 1.8.1.4, 2.1.2.10
   NAD + Glycine + Tetrahydrofolate <=> NADH + CO2 + NH3 + 5-10-Methylenetetrahydrofolate  (cytosol_0)
   Genes: fig|287.6628.peg.4475

16. L-Glutamate:ferredoxin oxidoreductase (transaminating), EC 1.4.7.1
   2 L-Glutamate + 2 Oxidizedferredoxin <=> 2-Oxoglutarate + L-Glutamine + 2 H+ + 2 Reducedferredoxin  (cytosol_0)
   Genes: fig|287.6628.peg.1415

17. 2-Phosphoglycolate phosphohydrolase, EC 3.1.3.18
   H2O + 2-Phosphoglycolate => Phosphate + Glycolate  (cytosol_0)
   Genes: fig|287.6628.peg.81 or fig|287.6628.peg.660

18. Glycolate oxygen 2 oxidoreductase, EC 1.1.3.15
   O2 + Glycolate => H2O2 + Glyoxalate  (cytosol_0)
   Genes: unknown gene and fig|287.6628.peg.6216

19. hydroxypyruvate carboxy lyase glycolaldehyde forming, EC 4.1.1.40
   H+ + Hydroxypyruvate <=> CO2 + Glycolaldehyde  (cytosol_0)
   Genes: fig|287.6628.peg.5129 or fig|287.6628.peg.257

Genes: fig|287.6628.peg.487, fig|287.6628.peg.3810, fig|287.6628.peg.3985, fig|287.6628.peg.2428, fig|287.6628.peg.1581, fig|287.6628.peg.4970, fig|287.6628.peg.6041, fig|287.6628.peg.2198, fig|287.6628.peg.3644, fig|287.6628.peg.2280, fig|287.6628.peg.4405, fig|287.6628.peg.2013, fig|287.6628.peg.1100, fig|287.6628.peg.600, fig|287.6628.peg.3984, fig|287.6628.peg.5387, fig|287.6628.peg.4129, fig|287.6628.peg.4475, fig|287.6628.peg.3983, fig|287.6628.peg.6216, fig|287.6628.peg.1848, fig|287.6628.peg.1892, fig|287.6628.peg.4900, fig|287.6628.peg.6283, fig|287.6628.peg.1415, fig|287.6628.peg.6033, fig|287.6628.peg.5613, fig|287.6628.peg.5611, fig|287.6628.peg.5612, fig|287.6628.peg.81, fig|287.6628.peg.660, fig|287.6628.peg.1419, fig|287.6628.peg.5129, fig|287.6628.peg.257

Subsystem: Glyoxylate and dicarboxylate metabolism